Path2Models BMID000000142756: Nicotinate and nicotinamide metabolism
Organism: Streptococcus suis D9
11 reactions and 7 genes.
The model assigns no subsystems; reactions are grouped by the KEGG pathway of their KEGG reaction, so a group may be only a fragment of its pathway. Arrows are two-way because the pipeline did not curate directions.

reaction | equation | compartment | EC | gene rule | PMID
MNXR3856_i: Nicotinate D-ribonucleoside:orthophosphate ribosyltransferase | H(+) + nicotinate + alpha-D-ribose 1-phosphate(2-) <=> beta-D-ribosylnicotinate + phosphate | intracellular | 2.4.2.1 | SSUD9_1456 or SSUD9_1457 | -
MNXR3870_i: Nicotinate D-ribonucleotide phosphohydrolase | nicotinate beta-D-ribonucleotide + H2O <=> beta-D-ribosylnicotinate + phosphate | intracellular | 3.1.3.5 | SSUD9_1529 | -
MNXR55749_i: Nicotinate D-ribonucleotide:diphosphate phosphoribosyltransferase | H(+) + nicotinate + 5-phosphoribosyl diphosphate <=> diphosphate(3-) + nicotinate beta-D-ribonucleotide | intracellular | 2.4.2.11 | SSUD9_1680 | -
MNXR3836_i: ATP:nicotinamide-nucleotide adenylyltransferase | H(+) + nicotinate beta-D-ribonucleotide + ATP <=> diphosphate(3-) + deamido-NAD(2-) | intracellular | 2.7.7.1, 2.7.7.18 | SSUD9_0396 | -
MNXR3769_i: deamido-NAD+:ammonia ligase (AMP-forming) | H(+) + diphosphate(3-) + AMP + NAD(+) <=> NH4(+) + ATP + deamido-NAD(2-) | intracellular | 6.3.1.5, 6.3.5.1 | SSUD9_1681 | -
MNXR33034_i: Deamido-NAD+:L-glutamine amido-ligase (AMP-forming) | H2O + ATP + deamido-NAD(2-) + L-glutamine zwitterion <=> H(+) + diphosphate(3-) + AMP + NAD(+) + L-glutamate | intracellular | 6.3.1.5, 6.3.5.1 | SSUD9_1681 | -
MNXR3827_i: ATP:nicotinamide-nucleotide adenylyltransferase | H(+) + ATP + beta-nicotinamide D-ribonucleotide <=> diphosphate(3-) + NAD(+) | intracellular | 2.7.7.1, 2.7.7.18 | SSUD9_0396 | -
MNXR3759_i: ATP:NAD+ 2'-phosphotransferase | H(+) + NADP(+) + ADP <=> ATP + NAD(+) | intracellular | 2.7.1.23 | SSUD9_1238 | -
MNXR3771_i: NADPH:NAD+ oxidoreductase | NADPH + NAD(+) <=> NADH(2-) + NADP(+) | intracellular | 1.6.1.1, 1.6.1.2 | SSUD9_1238 | -
MNXR15016_i: Nicotinamide ribonucleotide phosphohydrolase | H2O + beta-nicotinamide D-ribonucleotide <=> beta-nicotinamide D-riboside + phosphate | intracellular | 3.1.3.5 | SSUD9_1529 | -
MNXR4360_i: N-Ribosylnicotinamide:orthophosphate ribosyltransferase | H(+) + nicotinamide + alpha-D-ribose 1-phosphate(2-) <=> beta-nicotinamide D-riboside + phosphate | intracellular | 2.4.2.1 | SSUD9_1456 or SSUD9_1457 | -

Genes: SSUD9_1529, SSUD9_1456, SSUD9_1457, SSUD9_0396, SSUD9_1681, SSUD9_1680, SSUD9_1238